PWY-8404 in an organism or community that the file does not name
Subsystem of YL27 (AGStecher/OMM12-Resource), a genome-scale metabolic model of an organism or community that the file does not name. It holds 23 reactions and 8 genes.

reaction | equation | compartment | EC | gene rule | PMID
rxn00459_c0: 2-phospho-D-glycerate hydro-lyase (phosphoenolpyruvate-forming) | 2-Phospho-D-glycerate <-> H2O + Phosphoenolpyruvate | cytosol | 4.2.1.11 | QQR08101_1 | -
rxn00148_c0: ATP:pyruvate 2-O-phosphotransferase | H+ + ADP + Phosphoenolpyruvate -> Pyruvate + ATP | cytosol | 2.7.1.40 | QQR08630_1 | -
rxn00304_c0: GTP:pyruvate 2-O-phosphotransferase | H+ + Phosphoenolpyruvate + GDP -> Pyruvate + GTP | cytosol | 2.7.1.40 | QQR08630_1 | -
rxn00411_c0: CTP:pyruvate 2-O-phosphotransferase | H+ + Phosphoenolpyruvate + CDP -> Pyruvate + CTP | cytosol | 2.7.1.40 | QQR08630_1 | -
rxn00460_c0: UTP:pyruvate 2-O-phosphotransferase | H+ + UDP + Phosphoenolpyruvate -> Pyruvate + UTP | cytosol | 2.7.1.40 | QQR08630_1 | -
rxn00517_c0: ITP:pyruvate 2-O-phosphotransferase | H+ + Phosphoenolpyruvate + IDP -> Pyruvate + ITP | cytosol | 2.7.1.40 | QQR08630_1 | -
rxn00840_c0: dATP:pyruvate 2-O-phosphotransferase | H+ + Phosphoenolpyruvate + dADP -> Pyruvate + dATP | cytosol | 2.7.1.40 | QQR08630_1 | -
rxn01354_c0: dGTP:pyruvate 2-O-phosphotransferase | H+ + Phosphoenolpyruvate + dGDP -> Pyruvate + dGTP | cytosol | 2.7.1.40 | QQR08630_1 | -
rxn01667_c0: NTP:pyruvate O2-phosphotransferase | H+ + Phosphoenolpyruvate + NDP -> Pyruvate + NTP | cytosol | 2.7.1.40 | QQR08630_1 | -
rxn00627_c0: ATP:D-fructose 1-phosphotransferase | ATP + D-Fructose -> H+ + ADP + D-fructose-1-phosphate | cytosol | 2.7.1.3 | - | -
rxn01870_c0: D-Fructose 1-phosphate D-glyceraldehyde-3-phosphate-lyase | D-fructose-1-phosphate <-> Glycerone-phosphate + D-Glyceraldehyde | cytosol | 4.1.2.13, 4.1.2.7 | QQR08656_1 | -
rxn00747_c0: D-glyceraldehyde-3-phosphate aldose-ketose-isomerase | Glyceraldehyde3-phosphate <-> Glycerone-phosphate | cytosol | 5.3.1.1 | QQR09530_1 | -
rxn00786_c0: D-fructose-1,6-bisphosphate D-glyceraldehyde-3-phosphate-lyase (glycerone-phosphate-forming) | D-fructose-1,6-bisphosphate <-> Glycerone-phosphate + Glyceraldehyde3-phosphate | cytosol | 4.1.2.13, 4.1.2.7 | QQR08656_1 | -
rxn01334_c0: Sedoheptulose 1,7-bisphosphate D-glyceraldehyde-3-phosphate-lyase | Sedoheptulose 1,7-bisphosphate <-> Glycerone-phosphate + D-Erythrose4-phosphate | cytosol | 4.1.2.13, 4.1.2.7 | QQR08656_1 | -
rxn15116_c0: beta-D-fructose-1,6-bisphosphate D-glyceraldehyde-3-phosphate-lyase (glycerone-phosphate-forming) | 1,6-di-O-phosphonato-beta-D-fructofuranose <-> Glycerone-phosphate + Glyceraldehyde3-phosphate | cytosol | 4.1.2.13, 4.1.2.7 | QQR08656_1 | -
rxn00781_c0: D-Glyceraldehyde-3-phosphate:NAD+ oxidoreductase(phosphorylating) | Phosphate + NAD + Glyceraldehyde3-phosphate <-> H+ + NADH + 1,3-Bisphospho-D-glycerate | cytosol | 1.2.1.12 | QQR08300_1 | -
rxn01100_c0: ATP:3-phospho-D-glycerate 1-phosphotransferase | ATP + 3-Phosphoglycerate <-> ADP + 1,3-Bisphospho-D-glycerate | cytosol | 2.7.2.3 | QQR09111_1 | -
rxn00780_c0: ATP:D-glyceraldehyde 3-phosphotransferase | ATP + D-Glyceraldehyde -> H+ + ADP + Glyceraldehyde3-phosphate | cytosol | 2.7.1.28 | - | -
rxn01104_c0: 2,3-bisphospho-D-glycerate 2-phosphohydrolase | H2O + DPG -> 2 H+ + Phosphate + 3-Phosphoglycerate | cytosol | 5.4.2.11, 3.1.3.13 | QQR09927_1 | -
rxn01106_c0: 2-Phospho-D-glycerate 2,3-phosphomutase | 2-Phospho-D-glycerate <-> 3-Phosphoglycerate | cytosol | 5.4.2.12 | QQR08586_1 or QQR09927_1 | -
rxn02703_c0: ATP:sedoheptulose 1-phosphotransferase | ATP + Volemulose -> ADP + Sedoheptulose 1-phosphate | cytosol | 2.7.1.3 | - | -
rxn02936_c0: 3-Phospho-D-erythronate hydro-lyase | 3-Phospho-D-erythronate <-> H2O + Phosphoenol-4-deoxy-3-tetrulosonate | cytosol | 4.2.1.11 | QQR08101_1 | -
rxn15430_c0: ATP:sedoheptulose 1-phosphotransferase | ATP + beta-D-Sedoheptulose -> ADP + Sedoheptulose 1-phosphate | cytosol | 2.7.1.3 | - | -